One subsystem of Th17_Cell_SpecificModel (HelikarLab/COMO), a genome-scale metabolic model of Homo sapiens: 4 reactions and 14 genes.

reaction | equation | compartment | EC | gene rule | PMID
Membrane Dipeptidase | H2O + Leukotriene D4 → Glycine + Leukotriene E4 | extracellular | 3.4.13.19 | DPEP1 or DPEP3 or DPEP2 | -
Carbonyl Reductase (NADPH) | Leukotriene B4 + NADP+ → 12-Oxo-Leukotriene B4 + H+ + NADPH | mitochondrion | 1.1.1.184 | DHRS4 or CBR1 or CBR3 | -
Alcohol Dehydrogenase | W-Hydroxyl Leukotriene B4 + NAD+ ⇌ 20-Oxo-Leukotriene B4 + H+ + NADH | cytoplasm | 1.1.1.1 | ADHFE1 or ADH6 or ADH1A or ADH7 or ADH1B or ADH5 or ADH4 or ADH1C | -
Carbonyl Reductase (NADPH) | 10,11-Dihydro-12-Epi-Leukotriene B4 + NADP+ ⇌ 10,11-Dihydro-12-Oxo-Ltb4 + H+ + NADPH | cytoplasm | 1.1.1.184 | DHRS4 or CBR1 or CBR3 | -

Subsystem: Leukotriene metabolism